Sulfur relay system - Bifidobacterium longum subsp. longum BBMN68
KEGG pathway blb04122
Organism: Bifidobacterium longum subsp. longum BBMN68 (Prokaryotes > Bacteria > Actinomycetota > Bifidobacterium)
Derived from the reference map by orthology, which does not show that the pathway is active here.
Class: Genetic Information Processing > Folding, sorting and degradation

Ubiquitin and ubiquitin-like proteins (Ubls) are signalling messengers that control many cellular functions, such as cell proliferation, apoptosis, and DNA repair. It is suggested that Ub-protein modification evolved from prokaryotic sulfurtransfer systems. Molybdenum cofactor (Moco) and thiamin are sulfur-containing cofactors whose biosynthesis includes a key sulfur transfer step that uses unique sulfur carrier proteins, MoaD and ThiS. Ubiquitin, MoaD, and ThiS are all structurally related proteins whose C-termini are activated through adenylation by homologous E1-like enzymes. s2T biosynthesis may share similar chemistry with Moco and thiamin synthesis. In Saccharomyces cerevisiae, Urm1 and Uba4 function as part of a ubl protein conjugation system, though they have sequence homology to bacterial sulfur-transfer enzymes and the ability to function in sulfur transfer.

Genes
- nifS (BBMN68_269): NifS [K04487; EC 2.8.1.7]
- thiS (BBMN68_807): ThiS [K03154]
